One subsystem of AGORA2 Streptococcus pneumoniae NP112, a genome-scale metabolic model of Streptococcus pneumoniae NP112, version 2.01: 5 reactions and 3 genes.

1. Chloramphenicol Microbiota nitroreduction
   Chloramphenicol + proton + Nicotinamide adenine dinucleotide phosphate - reduced <=> Water + Nicotinamide adenine dinucleotide phosphate + Nitrosochloramphenicol  (cytosol)
   Genes: 760882.3.575.peg

2. Clonazepam Microbiota nitroreduction
   Clonazepam + 3 proton + 3 Nicotinamide adenine dinucleotide phosphate - reduced <=> 7-Aminoclonazepam + 2 Water + 3 Nicotinamide adenine dinucleotide phosphate  (cytosol)
   Genes: 760882.3.575.peg

3. Cytidine Deaminase (Gemcitabine)
   Gemcitabine + Water + proton => 2,2-Difluorodeoxyuridine + Ammonium  (cytosol)
   Genes: 760882.3.787.peg

4. B-Galactosidase (Lactulose), Extracellular
   Water + Lactulose => D-Fructose + D-Galactose  (extracellular space)
   Genes: 760882.3.600_8.peg

5. Nitrazepam Microbiota nitroreduction
   3 proton + 3 Nicotinamide adenine dinucleotide phosphate - reduced + Nitrazepam, Benzalin, Neozepam <=> 7-Amino Nitrozepam + 2 Water + 3 Nicotinamide adenine dinucleotide phosphate  (cytosol)
   Genes: 760882.3.575.peg

Subsystem: Drug metabolism